40518.13 (emmamglass/ProbioticsAndWomensHealth): Peptidoglycan biosynthesis
Organism: Ruminococcus bromii
8 reactions and 10 genes.
The model file names no subsystems; reactions are grouped by the subsystem or pathway that their identifiers have in BiGG, VMH, KEGG or MetaCyc, so a group may be only a fragment of its pathway.
The model names genes by KEGG entries, such as ruj:E5Z56_08280. These are probably homologs, not this organism's own genes.

1. Undecaprenyl-diphosphate phosphohydrolase (rxn03901_c), EC 3.6.1.27
   Bactoprenyl diphosphate + H2O => Phosphate + 2 H+ + Undecaprenylphosphate  (cytosol)
   Genes: ruj:E5Z56_08280 or cdrk:B9W14_15375 or clt:CM240_0432

2. Udpmurac(Oyl-L-Ala-D-Gamma-Glu-L-Lys-D-Ala-D-Ala):Undecaprenyl-Phosphate Phospho-N-Acetylmuramoyl-Pentapeptide-Transferase (rxn03903_c), EC 2.7.8.13
   Undecaprenylphosphate + UDPMurAc(oyl-L-Ala-D-gamma-Glu-L-Lys-D-Ala-D-Ala) <=> MurAc(oyl-L-Ala-D-gamma-Glu-L-Lys-D-Ala-D-Ala)-diphospho- undecaprenol + UMP  (cytosol)
   Genes: ruj:E5Z56_06215

3. Udp-N-Acetylmuramoyl-L-Alanyl-Gamma-D-Glutamyl-Meso-2,6-Diaminopimeloyl-D-Alanyl-D-Alanine:Undecaprenyl-Phosphate Phospho-N-Acetylmuramoyl-Pentapeptide-Transferase (rxn03904_c), EC 2.7.8.13
   UDP-N-acetylmuramoyl-L-alanyl-D-glutamyl-6-carboxy-L-lysyl-D-alanyl- D-alanine + Undecaprenylphosphate <=> Undecaprenyl-diphospho-N-acetylmuramoyl-L-alanyl-D-glutamyl-meso-2-6-diaminopimeloyl-D-alanyl-D-alanine + UMP  (cytosol)
   Genes: ruj:E5Z56_06215

4. Udp-N-Acetyl-D-Glucosamine:Undecaprenyl-Diphospho-N-Acetylmuramoyl-L-Alanyl-Gamma-D-Glutamyl-Meso-2,6-Diaminopimeloyl-D-Alanyl-D-Alanine 4-Beta-N-Acetylglucosaminlytransferase (rxn03408_c), EC 2.4.1.227
   Undecaprenyl-diphospho-N-acetylmuramoyl-L-alanyl-D-glutamyl-meso-2-6-diaminopimeloyl-D-alanyl-D-alanine + UDP-N-acetylglucosamine <=> Undecaprenyl-diphospho-N-acetylmuramoyl--N-acetylglucosamine-L-ala-D-glu-meso-2-6-diaminopimeloyl-D-ala-D-ala + UDP  (cytosol)
   Genes: ruj:E5Z56_06225 or lxy:O159_16300

5. Udp-N-Acetyl-D-Glucosamine:N-Acetyl-Alpha-D-Muramyl(Oyl-L-Ala-Gamma-D-Glu-L-Lys-D-Ala-D-Ala)-Diphosphoundecaprenol 4-Beta-N-Acetylglucosaminlytransferase (rxn03933_c), EC 2.4.1.227
   UDP-N-acetylglucosamine + MurAc(oyl-L-Ala-D-gamma-Glu-L-Lys-D-Ala-D-Ala)-diphospho- undecaprenol <=> Undecaprenyl-diphospho-N-acetylmuramoyl-(N-acetylglucosamine)-L-alanyl-gamma-D-glutamyl-L-lysyl-D-alanyl-D-alanine + UDP  (cytosol)
   Genes: ruj:E5Z56_06225 or lxy:O159_16300

6. Udp-N-Acetylmuramoyl-L-Alanyl-D-Glutamyl-L-Lysine:Alanyl-D-Alanine Ligase (Adp-Forming) (rxn03140_c), EC 6.3.2.10
   UDP-N-acetylmuramoyl-L-alanyl-D-glutamyl-L-lysine + ATP + Ala-Ala <=> UDP-N-acetylmuramoyl-L-alanyl-D-glutamyl-L-lysyl-D-alanyl-D-alanine + ADP + Phosphate + H+  (cytosol)
   Genes: halk:CUU95_12670 or net:Neut_0908 or hmo:HM1_1592 or ruj:E5Z56_05090

7. UDP-N-acetylmuramoyl-L-alanyl-D-glutamate:L-lysine ligase (rxn02010_c), EC 6.3.2.7
   ATP + L-Lysine + UDP-N-acetylmuramoyl-L-alanyl-D-glutamate => UDP-N-acetylmuramoyl-L-alanyl-gamma-D-glutamyl-L-lysine + ADP + Phosphate + H+  (cytosol)

8. UDP-N-acetylmuramoyl-L-alanyl-D-glutamyl-L-lysine:alanyl-D-alanine (rxn03141_c), EC 6.3.2.10
   UDP-N-acetylmuramoyl-L-alanyl-gamma-D-glutamyl-L-lysine + ATP + Ala-Ala => UDPMurAc(oyl-L-Ala-D-gamma-Glu-L-Lys-D-Ala-D-Ala) + ADP + Phosphate + H+  (cytosol)

Genes: ruj:E5Z56_06215, ruj:E5Z56_08280, cdrk:B9W14_15375, clt:CM240_0432, halk:CUU95_12670, net:Neut_0908, hmo:HM1_1592, ruj:E5Z56_05090, ruj:E5Z56_06225, lxy:O159_16300